One subsystem of Model Exported from COBRA Toolbox (qLSLab/integrate), a genome-scale metabolic model of an organism or community that the file does not name: 18 reactions and 17 genes.
The model file names no subsystems; reactions are grouped by the subsystem or pathway that their identifiers have in BiGG, VMH, KEGG or MetaCyc, so a group may be only a fragment of its pathway.

reaction | equation | compartment | EC | gene rule | PMID
APRT | PRPPc + adeninec -> AMPc + Ppic | cytoplasm | 2.4.2.7, 2.4.2.8 | HGNC:626 | -
cAK | ATPc + AMPc -> 2 ADPc | cytoplasm | 2.7.4.3 | HGNC:362 or HGNC:361 or HGNC:20091 or HGNC:365 | -
CMPK2 | ADPc + dUDPc -> ATPc + dUMPc | cytoplasm | 2.7.4.13, 2.7.4.4, 2.7.4.9 | HGNC:3061 | -
GUK1 | ATPc + GMPc -> ADPc + GDPc | cytoplasm | 2.7.4.8 | HGNC:4693 | -
NME2 | ADPc + CTPc -> ATPc + CDPc | cytoplasm | 2.7.4.6 | HGNC:7851 or HGNC:20461 or HGNC:20567 or (HGNC:7849 and HGNC:7850) | -
CMPK1 | ATPc + UMPc -> ADPc + UDPc | cytoplasm | 2.7.4.14, 2.7.4.22, 2.7.4.4 | HGNC:18170 | -
NME1 | ATPc + UDPc -> ADPc + UTPc | cytoplasm | 2.7.4.6 | HGNC:7851 or HGNC:20461 or HGNC:20567 or (HGNC:7849 and HGNC:7850) | -
CMPK3 | ATPc + CMPc -> ADPc + CDPc | cytoplasm | 2.7.4.14, 2.7.4.25 | HGNC:18170 | -
NME2 | ATPc + CDPc -> ADPc + CTPc | cytoplasm | 2.7.4.6 | HGNC:7851 or HGNC:20461 or HGNC:20567 or (HGNC:7849 and HGNC:7850) | -
ADK | ATPc + adenosinec -> AMPc + ADPc + Hc | cytoplasm | 2.7.1.20, 2.7.1.74 | HGNC:257 | -
GTPsynth | ATPc + GDPc -> ADPc + GTPc | cytoplasm | 2.7.4.6 | HGNC:7851 or HGNC:20461 or HGNC:20567 or (HGNC:7849 and HGNC:7850) | -
dGTPsynth | ATPc + dGDPc -> ADPc + dGTPc | cytoplasm | 2.7.4.6 | HGNC:7851 or HGNC:20461 or HGNC:20567 or (HGNC:7849 and HGNC:7850) | -
dATPsynth | ATPc + dADPc -> ADPc + dATPc | cytoplasm | 2.7.4.6 | HGNC:7851 or HGNC:20461 or HGNC:20567 or (HGNC:7849 and HGNC:7850) | -
dCTPsynth | ATPc + dCDPc -> ADPc + dCTPc | cytoplasm | 2.7.4.6 | HGNC:7851 or HGNC:20461 or HGNC:20567 or (HGNC:7849 and HGNC:7850) | -
dTDPsynth | ATPc + dTMPc -> ADPc + dTDPc | cytoplasm | 2.7.4.12, 2.7.4.13, 2.7.4.9 | - | -
dTTPsynth | ATPc + dTDPc -> ADPc + dTTPc | cytoplasm | 2.7.4.6 | HGNC:7851 or HGNC:20461 or HGNC:20567 or (HGNC:7849 and HGNC:7850) | -
Thymidine kinase (ATP:thymidine) | ATPc + Thymidine -> ADPc + Hc + dTMPc | cytoplasm | 2.7.1.145, 2.7.1.21 | HGNC:11831 or HGNC:11830 | -
TYMS | 5_10methyleneTHFc + dUMPc -> dTMPc + dihydrofolatec | cytoplasm | 2.1.1.45 | HGNC:12441 | -

Genes: HGNC:4693, HGNC:362, HGNC:361, HGNC:20091, HGNC:365, HGNC:18170, HGNC:12441, HGNC:3061, HGNC:7851, HGNC:20461, HGNC:20567, HGNC:7849, HGNC:7850, HGNC:626, HGNC:257, HGNC:11831, HGNC:11830

Subsystem: Nucleotide Salvage Pathway